One subsystem of MEint3163Balanced (celawson87/reverseEcology), a genome-scale metabolic model of an organism or community that the file does not name: 9 reactions and 1 gene.

- ATP + dUDP <=> ADP + dUTP in the cytoplasm. ATP:nucleoside-diphosphate phosphatransferase (EC 2.7.4.6), encoded by kb|g.236116.CDS.1245.
- ATP + UDP <=> ADP + UTP in the cytoplasm. ATP:nucleoside-diphosphate phosphatransferase (EC 2.7.4.6), encoded by kb|g.236116.CDS.1245.
- ATP + dADP <=> ADP + dATP in the cytoplasm. ATP:nucleoside-diphosphate phosphatransferase (EC 2.7.4.6), encoded by kb|g.236116.CDS.1245.
- ATP + CDP <=> ADP + CTP in the cytoplasm. ATP:nucleoside-diphosphate phosphatransferase (EC 2.7.4.6), encoded by kb|g.236116.CDS.1245.
- ATP + dCDP <=> ADP + dCTP in the cytoplasm. ATP:nucleoside-diphosphate phosphatransferase (EC 2.7.4.6), encoded by kb|g.236116.CDS.1245.
- ATP + IDP <=> ADP + ITP in the cytoplasm. ATP:nucleoside-diphosphate phosphatransferase (EC 2.7.4.6), encoded by kb|g.236116.CDS.1245.
- ATP + dTDP <=> TTP + ADP in the cytoplasm. ATP:nucleoside-diphosphate phosphatransferase (EC 2.7.4.6), encoded by kb|g.236116.CDS.1245.
- ATP + dGDP <=> ADP + dGTP in the cytoplasm. ATP:nucleoside-diphosphate phosphatransferase (EC 2.7.4.6), encoded by kb|g.236116.CDS.1245.
- ATP + GDP <=> ADP + GTP in the cytoplasm. ATP:nucleoside-diphosphate phosphatransferase (EC 2.7.4.6), encoded by kb|g.236116.CDS.1245.

Subsystem: Purine conversions|pyrimidine conversions